ceramide and sphingolipid recycling and degradation (yeast) in an organism or community that the file does not name
Subsystem of filtered-Reactions.tbl (DriesClose/Validation-PaRMMoSaHN), a genome-scale metabolic model of an organism or community that the file does not name. It holds 24 reactions and 3 genes.

- H2O + NADP + 2,5-Dioxopentanoate <=> 2 H+ + 2-Oxoglutarate + NADPH in the cytosol. 2,5-dioxopentanoate:NADP+ 5-oxidoreductase (EC 1.2.1.3, 1.1.1.70), encoded by BPNJPA_01710 or BPNJPA_01715 or BPNJPA_14555. KEGG R00264; MetaNetX MNXR106443.
- H2O + NAD + Acetaldehyde => 2 H+ + NADH + Acetate in the cytosol. Acetaldehyde:NAD+ oxidoreductase (EC 1.2.1.3, 1.1.1.70), encoded by BPNJPA_01710 or BPNJPA_01715 or BPNJPA_14555. KEGG R00710; MetaNetX MNXR95749.
- 2 H+ + NADH + beta-Alanine <=> H2O + NAD + 3-Aminopropanal in the cytosol. 3-aminopropanal:NAD+ oxidoreductase (EC 1.2.1.3, 1.1.1.70), encoded by BPNJPA_01710 or BPNJPA_01715 or BPNJPA_14555. KEGG R00904; MetaNetX MNXR95748.
- H2O + NAD + D-Glyceraldehyde => 2 H+ + NADH + Glycerate in the cytosol. D-Glyceraldehyde:NAD+ oxidoreductase (EC 1.2.1.3, 1.1.1.70), encoded by BPNJPA_01710 or BPNJPA_01715 or BPNJPA_14555. KEGG R01752; MetaNetX MNXR100310.
- H2O + NADP + 4-Aminobutanal => 2 H+ + NADPH + GABA in the cytosol. 4-Aminobutyraldehyde:NAD+ oxidoreductase (EC 1.2.1.3, 1.1.1.70), encoded by BPNJPA_01710 or BPNJPA_01715 or BPNJPA_14555. KEGG R01986; MetaNetX MNXR94991.
- H2O + NAD + 4-Aminobutanal => 2 H+ + NADH + GABA in the cytosol. 4-aminobutanal:NAD+ 1-oxidoreductase (EC 1.2.1.3, 1.1.1.70), encoded by BPNJPA_01710 or BPNJPA_01715 or BPNJPA_14555. KEGG R02549; MetaNetX MNXR95191.
- H2O + NAD + Indoleacetaldehyde <=> 2 H+ + NADH + Indoleacetate in the cytosol. Indole-3-acetaldehyde:NAD+ oxidoreductase (EC 1.2.1.3, 1.1.1.70), encoded by BPNJPA_01710 or BPNJPA_01715 or BPNJPA_14555. KEGG R02678; MetaNetX MNXR95744.
- H2O + NAD + 2-Propyn-1-al <=> 2 H+ + NADH + Propynoate in the cytosol. 2-Propyn-1-al:NAD+ oxidoreductase (EC 1.2.1.3, 1.1.1.70), encoded by BPNJPA_01710 or BPNJPA_01715 or BPNJPA_14555. KEGG R02940; MetaNetX MNXR107839.
- 2 H2O + NAD + Glucurone => 3 H+ + NADH + D-Glucarate in the cytosol. D-Glucuronolactone:NAD+ oxidoreductase (EC 1.2.1.3, 1.1.1.70), encoded by BPNJPA_01710 or BPNJPA_01715 or BPNJPA_14555. KEGG R02957; MetaNetX MNXR95753.
- H2O + NAD + 4-Trimethylammoniobutanal <=> 2 H+ + NADH + gamma-butyrobetaine in the cytosol. 4-Trimethylammoniobutanal:NAD+ 1-oxidoreductase (EC 1.2.1.3, 1.1.1.70), encoded by BPNJPA_01710 or BPNJPA_01715 or BPNJPA_14555. KEGG R03283; MetaNetX MNXR108074.
- H2O + NAD + Protocatechuatealdehyde <=> 2 H+ + NADH + Homoprotocatechuate in the cytosol. 3,4-Dihydroxyphenylacetaldehyde:NAD+ oxidoreductase (EC 1.2.1.3, 1.1.1.70), encoded by BPNJPA_01710 or BPNJPA_01715 or BPNJPA_14555. KEGG R03300; MetaNetX MNXR94831.
- H2O + NAD + 3-Oxo-2-methylpropanoate <=> 2 H+ + NADH + Methylmalonate in the cytosol. (S)-Methylmalonate semialdehyde:NAD+ oxidoreductase (EC 1.2.1.3, 1.1.1.70), encoded by BPNJPA_01710 or BPNJPA_01715 or BPNJPA_14555.
- H2O + NAD + Imidazole acetaldehyde <=> 2 H+ + NADH + 4-Imidazoleacetate in the cytosol. Imidazole acetaldehyde:NAD+ oxidoreductase (EC 1.2.1.3, 1.1.1.70), encoded by BPNJPA_01710 or BPNJPA_01715 or BPNJPA_14555. KEGG R04065; MetaNetX MNXR95745.
- H2O + NAD + 3alpha,7alpha-Dihydroxy-5beta-cholestan-26-al <=> 2 H+ + NADH + 3alpha,7alpha-Dihydroxy-5beta-cholestanate in the cytosol. 3alpha,7alpha-Dihydroxy-5beta-cholestan-26-al:NAD+ oxidoreductase (EC 1.2.1.3, 1.1.1.70), encoded by BPNJPA_01710 or BPNJPA_01715 or BPNJPA_14555. KEGG R04506; MetaNetX MNXR108934.
- H2O + NAD + 3,4-Dihydroxymandelaldehyde <=> 2 H+ + NADH + Dihydroxymandelic acid in the cytosol. 3,4-Dihydroxymandelaldehyde:NAD+ oxidoreductase (EC 1.2.1.3, 1.1.1.70), encoded by BPNJPA_01710 or BPNJPA_01715 or BPNJPA_14555. KEGG R04882; MetaNetX MNXR109188.
- H2O + NAD + 3-Methoxy-4-hydroxyphenylglycolaldehyde <=> 2 H+ + NADH + Vanillylmandelic acid in the cytosol. 3-Methoxy-4-hydroxyphenylglycolaldehyde:NAD+ oxidoreductase (EC 1.2.1.3, 1.1.1.70), encoded by BPNJPA_01710 or BPNJPA_01715 or BPNJPA_14555. KEGG R04891; MetaNetX MNXR109196.
- H2O + NAD + 5-Hydroxyindoleacetaldehyde <=> 2 H+ + NADH + 5-Hydroxyindoleacetate in the cytosol. 5-Hydroxyindoleacetaldehyde:NAD+ oxidoreductase (EC 1.2.1.3, 1.1.1.70), encoded by BPNJPA_01710 or BPNJPA_01715 or BPNJPA_14555. KEGG R04903; MetaNetX MNXR109205.
- H2O + NAD + N4-Acetylaminobutanal <=> 2 H+ + NADH + 4-Acetamidobutanoate in the cytosol. N4-Acetylaminobutanal:NAD+ oxidoreductase (EC 1.2.1.3, 1.1.1.70), encoded by BPNJPA_01710 or BPNJPA_01715 or BPNJPA_14555. KEGG R05050; MetaNetX MNXR101805.
- H2O + NAD + 2-Chloroethanal <=> 2 H+ + NADH + Chloroacetic acid in the cytosol. Chloroacetaldehyde:NAD+ oxidoreductase (EC 1.2.1.3, 1.1.1.70), encoded by BPNJPA_01710 or BPNJPA_01715 or BPNJPA_14555. KEGG R05286; MetaNetX MNXR109457.
- H2O + NAD + Perillaldehyde <=> 2 H+ + NADH + Perillic acid in the cytosol. Aldehyde:NAD+ oxidoreductase (EC 1.2.1.3, 1.1.1.70), encoded by BPNJPA_01710 or BPNJPA_01715 or BPNJPA_14555. KEGG R06366; MetaNetX MNXR110183.
- H2O + NAD + octanal <=> 2 H+ + NADH + octanoate in the cytosol. 1-octanal dehydrogenase (NAD+) (EC 1.2.1.3, 1.1.1.70), encoded by BPNJPA_01710 or BPNJPA_01715 or BPNJPA_14555. MetaNetX MNXR95760.
- H2O + NADP + Acetaldehyde => 2 H+ + NADPH + Acetate in the cytosol. aldehyde dehydrogenase, putative / antiquitin, putative (EC 1.2.1.3, 1.1.1.70), encoded by BPNJPA_01710 or BPNJPA_01715 or BPNJPA_14555.
- H2O + NAD + 3-Butyn-1-al <=> 2 H+ + NADH + 3-Butynoate in the cytosol. 3-Butyn-1-al:NAD+ oxidoreductase (EC 1.2.1.3, 1.1.1.70), encoded by BPNJPA_01710 or BPNJPA_01715 or BPNJPA_14555.
- H2O + NAD + 2-Oxopropanal => Pyruvate + 2 H+ + NADH in the cytosol. ALDEHYDE DEHYDROGENASE (EC 1.2.1.3, 1.1.1.70), encoded by BPNJPA_01710 or BPNJPA_01715 or BPNJPA_14555.